# 2-Oxocarboxylic acid metabolism - Polaromonas naphthalenivorans
KEGG pathway pna01210
Organism: Polaromonas naphthalenivorans (Prokaryotes > Bacteria > Betaproteobacteria > Polaromonas)
The steps and any description are KEGG's general ones. This genome's genes are matched to them by orthology.
Class: Pathway map

Valine/isoleucine biosynthesis, pyruvate => valine / 2-oxobutanoate => isoleucine (module M00019, complete in this genome)
Step 1: Pyruvate => (S)-2-Acetolactate. (S)-2-Acetolactate + CO2 <=> 2 Pyruvate (R00226, EC 2.2.1.6). Catalysed by acetolactate synthase I/II/III large subunit: Pnap_1717, Pnap_2213; acetolactate synthase I/III small subunit: Pnap_1718.
Step 2: (S)-2-Acetolactate <=> 3-Hydroxy-3-methyl-2-oxobutanoic acid (R05071, EC 1.1.1.86). Catalysed by ketol-acid reductoisomerase: Pnap_1719.
Step 3: 3-Hydroxy-3-methyl-2-oxobutanoic acid => (R)-2,3-Dihydroxy-3-methylbutanoate. (R)-2,3-Dihydroxy-3-methylbutanoate + NADP+ <=> 3-Hydroxy-3-methyl-2-oxobutanoic acid + NADPH + H+ (R04440, EC 1.1.1.86). Catalysed by ketol-acid reductoisomerase: Pnap_1719.
Alternative to steps 2-3: (S)-2-Acetolactate => (R)-2,3-Dihydroxy-3-methylbutanoate. (R)-2,3-Dihydroxy-3-methylbutanoate + NADP+ <=> (S)-2-Acetolactate + NADPH + H+ (R04439, EC 1.1.1.86). Catalysed by ketol-acid reductoisomerase: Pnap_1719.
Step 4: (R)-2,3-Dihydroxy-3-methylbutanoate => 3-Methyl-2-oxobutanoic acid. (R)-2,3-Dihydroxy-3-methylbutanoate <=> 3-Methyl-2-oxobutanoic acid + H2O (R04441, EC 4.2.1.9). Catalysed by dihydroxy-acid dehydratase: Pnap_2877.
Step 5: 3-Methyl-2-oxobutanoic acid <=> L-Valine. L-Valine + 2-Oxoglutarate <=> 3-Methyl-2-oxobutanoic acid + L-Glutamate (R01214, EC 2.6.1.42). Catalysed by branched-chain amino acid aminotransferase: Pnap_0147.
Step 6: New starting compound: 2-Oxobutanoate => (S)-2-Aceto-2-hydroxybutanoate. Pyruvate + 2-Oxobutanoate <=> (S)-2-Aceto-2-hydroxybutanoate + CO2 (R08648, EC 2.2.1.6). Catalysed by acetolactate synthase I/II/III large subunit: Pnap_1717, Pnap_2213; acetolactate synthase I/III small subunit: Pnap_1718.
Step 7: (S)-2-Aceto-2-hydroxybutanoate <=> (R)-3-Hydroxy-3-methyl-2-oxopentanoate (R05069, EC 1.1.1.86). Catalysed by ketol-acid reductoisomerase: Pnap_1719.
Step 8: (R)-3-Hydroxy-3-methyl-2-oxopentanoate => (R)-2,3-Dihydroxy-3-methylpentanoate. (R)-2,3-Dihydroxy-3-methylpentanoate + NADP+ <=> (R)-3-Hydroxy-3-methyl-2-oxopentanoate + NADPH + H+ (R05068, EC 1.1.1.86). Catalysed by ketol-acid reductoisomerase: Pnap_1719.
Step 9: (R)-2,3-Dihydroxy-3-methylpentanoate => (S)-3-Methyl-2-oxopentanoic acid. (R)-2,3-Dihydroxy-3-methylpentanoate <=> (S)-3-Methyl-2-oxopentanoic acid + H2O (R05070, EC 4.2.1.9). Catalysed by dihydroxy-acid dehydratase: Pnap_2877.
Step 10: (S)-3-Methyl-2-oxopentanoic acid <=> L-Isoleucine. L-Isoleucine + 2-Oxoglutarate <=> (S)-3-Methyl-2-oxopentanoic acid + L-Glutamate (R02199, EC 2.6.1.42). Catalysed by branched-chain amino acid aminotransferase: Pnap_0147.

Citrate cycle, first carbon oxidation, oxaloacetate => 2-oxoglutarate (module M00010, complete in this genome)
Step 1: Oxaloacetate + Acetyl-CoA => Citrate. Citrate + CoA <=> Acetyl-CoA + H2O + Oxaloacetate (R00351, EC 2.3.3.1). Catalysed by citrate synthase: Pnap_0845, Pnap_3037.
Step 2: Citrate => Isocitrate. Citrate <=> cis-Aconitate + H2O (R01325, EC 4.2.1.3). Catalysed by aconitate hydratase 2 / 2-methylisocitrate dehydratase: Pnap_3027; aconitate hydratase A / 2-methylisocitrate dehydratase: Pnap_3024. Then: Isocitrate <=> cis-Aconitate + H2O (R01900, EC 4.2.1.3). Catalysed by aconitate hydratase 2 / 2-methylisocitrate dehydratase: Pnap_3027; aconitate hydratase A / 2-methylisocitrate dehydratase: Pnap_3024. Alternatively: Citrate <=> Isocitrate (R01324, EC 4.2.1.3). Catalysed by aconitate hydratase 2 / 2-methylisocitrate dehydratase: Pnap_3027; aconitate hydratase A / 2-methylisocitrate dehydratase: Pnap_3024.
Step 3: Isocitrate => 2-Oxoglutarate. Isocitrate + NADP+ <=> Oxalosuccinate + NADPH + H+ (R01899, EC 1.1.1.42). Catalysed by isocitrate dehydrogenase: Pnap_1930, Pnap_3680. Then: Oxalosuccinate <=> 2-Oxoglutarate + CO2 (R00268, EC 1.1.1.42). Catalysed by isocitrate dehydrogenase: Pnap_1930, Pnap_3680. Alternatively: Isocitrate + NADP+ <=> 2-Oxoglutarate + CO2 + NADPH + H+ (R00267, EC 1.1.1.42). Catalysed by isocitrate dehydrogenase: Pnap_1930, Pnap_3680.

Ornithine biosynthesis, glutamate => ornithine (module M00028, complete in this genome)
Step 1: L-Glutamate => N-Acetyl-L-glutamate. Acetyl-CoA + L-Glutamate <=> CoA + N-Acetyl-L-glutamate (R00259, EC 2.3.1.1). Catalysed by glutamate N-acetyltransferase / amino-acid N-acetyltransferase: Pnap_0739; amino-acid N-acetyltransferase: Pnap_2177.
Step 2: N-Acetyl-L-glutamate => N-Acetyl-L-glutamate 5-phosphate. ATP + N-Acetyl-L-glutamate <=> ADP + N-Acetyl-L-glutamate 5-phosphate (R02649, EC 2.7.2.8). Catalysed by acetylglutamate kinase: Pnap_3479.
Step 3: N-Acetyl-L-glutamate 5-phosphate => N-Acetyl-L-glutamate 5-semialdehyde. N-Acetyl-L-glutamate 5-semialdehyde + Orthophosphate + NADP+ <=> N-Acetyl-L-glutamate 5-phosphate + NADPH + H+ (R03443, EC 1.2.1.38). Catalysed by N-acetyl-gamma-glutamyl-phosphate reductase: Pnap_3954.
Step 4: N-Acetyl-L-glutamate 5-semialdehyde => N-Acetylornithine. N-Acetylornithine + 2-Oxoglutarate <=> N-Acetyl-L-glutamate 5-semialdehyde + L-Glutamate (R02283, EC 2.6.1.11). Catalysed by acetylornithine/N-succinyldiaminopimelate aminotransferase: Pnap_3011.
Step 5: N-Acetylornithine => L-Ornithine. N-Acetylornithine + L-Glutamate <=> L-Ornithine + N-Acetyl-L-glutamate (R02282, EC 2.3.1.35). Catalysed by glutamate N-acetyltransferase / amino-acid N-acetyltransferase: Pnap_0739.

Leucine biosynthesis, 2-oxoisovalerate => 2-oxoisocaproate (module M00432, complete in this genome)
Step 1: 3-Methyl-2-oxobutanoic acid + Acetyl-CoA => alpha-Isopropylmalate. alpha-Isopropylmalate + CoA <=> Acetyl-CoA + 3-Methyl-2-oxobutanoic acid + H2O (R01213, EC 2.3.3.13). Catalysed by 2-isopropylmalate synthase: Pnap_1721.
Step 2: alpha-Isopropylmalate => (2R,3S)-3-Isopropylmalate. alpha-Isopropylmalate <=> 2-Isopropylmaleate + H2O (R03968, EC 4.2.1.33). Catalysed by 3-isopropylmalate/(R)-2-methylmalate dehydratase large subunit: Pnap_3039; 3-isopropylmalate/(R)-2-methylmalate dehydratase small subunit: Pnap_3040. Then: (2R,3S)-3-Isopropylmalate <=> 2-Isopropylmaleate + H2O (R04001, EC 4.2.1.33). Catalysed by 3-isopropylmalate/(R)-2-methylmalate dehydratase large subunit: Pnap_3039; 3-isopropylmalate/(R)-2-methylmalate dehydratase small subunit: Pnap_3040.
Step 3: (2R,3S)-3-Isopropylmalate => 4-Methyl-2-oxopentanoate. (2R,3S)-3-Isopropylmalate + NAD+ <=> (2S)-2-Isopropyl-3-oxosuccinate + NADH + H+ (R04426, EC 1.1.1.85). Catalysed by 3-isopropylmalate dehydrogenase: Pnap_3041. Then: 4-Methyl-2-oxopentanoate + CO2 <=> (2S)-2-Isopropyl-3-oxosuccinate (R01652). Non-enzymatic.

Isoleucine biosynthesis, pyruvate => 2-oxobutanoate (module M00535, partly present)
Step 1: Pyruvate => (R)-2-Methylmalate. Reaction R07399. No gene is listed for this step.
Step 2: (R)-2-Methylmalate => 2-Methylmaleate. (R)-2-Methylmalate <=> 2-Methylmaleate + H2O (R03896, EC 4.2.1.35). Catalysed by 3-isopropylmalate/(R)-2-methylmalate dehydratase large subunit: Pnap_3039; 3-isopropylmalate/(R)-2-methylmalate dehydratase small subunit: Pnap_3040.
Step 3: 2-Methylmaleate => D-erythro-3-Methylmalate. 2-Methylmaleate + H2O <=> D-erythro-3-Methylmalate (R03898, EC 4.2.1.35). Catalysed by 3-isopropylmalate/(R)-2-methylmalate dehydratase large subunit: Pnap_3039; 3-isopropylmalate/(R)-2-methylmalate dehydratase small subunit: Pnap_3040.
Step 4: D-erythro-3-Methylmalate => 2-Oxobutanoate. 2-Oxobutanoate + CO2 + NADH + H+ <=> D-erythro-3-Methylmalate + NAD+ (R00994, EC 1.1.1.85). Catalysed by 3-isopropylmalate dehydrogenase: Pnap_3041.

Further reactions
L-Aspartate => 4-Phospho-L-aspartate. ATP + L-Aspartate <=> ADP + 4-Phospho-L-aspartate (R00480, EC 2.7.2.4). Catalysed by aspartate kinase: Pnap_2889.
4-Phospho-L-aspartate => L-Aspartate 4-semialdehyde. L-Aspartate 4-semialdehyde + Orthophosphate + NADP+ <=> 4-Phospho-L-aspartate + NADPH + H+ (R02291, EC 1.2.1.11). Catalysed by aspartate-semialdehyde dehydrogenase: Pnap_3042.
2-Oxoglutarate <=> L-Glutamate. L-Alanine + 2-Oxoglutarate <=> Pyruvate + L-Glutamate (R00258, EC 2.6.1.2). Catalysed by alanine-synthesizing transaminase: Pnap_2232.
2-Oxoglutarate => Succinyl-CoA. 2-Oxoglutarate + CoA + NAD+ <=> Succinyl-CoA + CO2 + NADH + H+ (R08549, EC 1.2.1.105). Catalysed by 2-oxoglutarate dehydrogenase E1 component: Pnap_1856; dihydrolipoyl dehydrogenase: Pnap_1784, Pnap_1858; 2-oxoglutarate dehydrogenase E2 component (dihydrolipoamide succinyltransferase): Pnap_1857.
2-Oxoadipate => Glutaryl-CoA. 2-Oxoadipate + CoA + NAD+ <=> Glutaryl-CoA + CO2 + NADH + H+ (R01933, EC 1.2.1.-). Catalysed by dihydrolipoyl dehydrogenase: Pnap_1784, Pnap_1858; 2-oxoglutarate dehydrogenase E2 component (dihydrolipoamide succinyltransferase): Pnap_1857.
2-Oxoadipate <=> L-2-Aminoadipate. L-2-Aminoadipate + 2-Oxoglutarate <=> 2-Oxoadipate + L-Glutamate (R01939, EC 2.6.1.39). Catalysed by 2-aminoadipate transaminase: Pnap_0401, Pnap_2076.
Pyruvate => Acetyl-CoA. Pyruvate + CoA + NAD+ <=> Acetyl-CoA + CO2 + NADH + H+ (R00209, EC 1.2.1.104). Catalysed by pyruvate dehydrogenase E1 component: Pnap_1781, Pnap_4757; dihydrolipoyl dehydrogenase: Pnap_1784, Pnap_1858; pyruvate dehydrogenase E2 component (dihydrolipoyllysine-residue acetyltransferase): Pnap_1782.
3-Methyl-2-oxobutanoic acid => 2-Methylpropanoyl-CoA. 3-Methyl-2-oxobutanoic acid + CoA + NAD+ <=> 2-Methylpropanoyl-CoA + CO2 + NADH + H+ (R01210, EC 1.2.1.25). Catalysed by dihydrolipoyl dehydrogenase: Pnap_1784, Pnap_1858.
2-Oxobutanoate <=> (S)-2-Aminobutanoate. (S)-2-Aminobutanoate + 2-Oxoglutarate <=> 2-Oxobutanoate + L-Glutamate (R10991, EC 2.6.1.42). Catalysed by branched-chain amino acid aminotransferase: Pnap_0147.
(S)-3-Methyl-2-oxopentanoic acid => (S)-2-Methylbutanoyl-CoA. (S)-3-Methyl-2-oxopentanoic acid + CoA + NAD+ <=> (S)-2-Methylbutanoyl-CoA + CO2 + NADH + H+ (R03171, EC 1.2.1.25). Catalysed by dihydrolipoyl dehydrogenase: Pnap_1784, Pnap_1858.
alpha-Isopropylmalate => (2R,3S)-3-Isopropylmalate. (2R,3S)-3-Isopropylmalate <=> alpha-Isopropylmalate (R10170, EC 4.2.1.33). Catalysed by 3-isopropylmalate/(R)-2-methylmalate dehydratase large subunit: Pnap_3039; 3-isopropylmalate/(R)-2-methylmalate dehydratase small subunit: Pnap_3040.
(2R,3S)-3-Isopropylmalate => 4-Methyl-2-oxopentanoate. (2R,3S)-3-Isopropylmalate + NAD+ <=> 4-Methyl-2-oxopentanoate + CO2 + NADH + H+ (R10052, EC 1.1.1.85). Catalysed by 3-isopropylmalate dehydrogenase: Pnap_3041.
4-Methyl-2-oxopentanoate <=> L-Leucine. L-Leucine + 2-Oxoglutarate <=> 4-Methyl-2-oxopentanoate + L-Glutamate (R01090, EC 2.6.1.42). Catalysed by branched-chain amino acid aminotransferase: Pnap_0147.
4-Methyl-2-oxopentanoate => 3-Methylbutanoyl-CoA. 4-Methyl-2-oxopentanoate + CoA + NAD+ <=> 3-Methylbutanoyl-CoA + CO2 + NADH + H+ (R01651, EC 1.2.1.25). Catalysed by dihydrolipoyl dehydrogenase: Pnap_1784, Pnap_1858.
L-Alanine <=> Pyruvate. L-Alanine + Glyoxylate <=> Pyruvate + Glycine (R00369, EC 2.6.1.-). Catalysed by 2-aminoadipate transaminase: Pnap_0401, Pnap_2076.
2-(2'-Methylthio)ethylmalic acid <=> 3-(2'-Methylthio)ethylmalic acid (R08620, EC 4.2.1.170). Catalysed by 3-isopropylmalate/(R)-2-methylmalate dehydratase large subunit: Pnap_3039.
Links 2-Oxo-5-methylthiopentanoic acid and Homomethionine. 2-Oxo-5-methylthiopentanoic acid + L-Amino acid <=> Homomethionine + 2-Oxo acid (R08622, EC 2.6.1.-). Catalysed by branched-chain amino acid aminotransferase: Pnap_0147.
2-(3'-Methylthio)propylmalic acid <=> 3-(3'-Methylthio)propylmalic acid (R08624, EC 4.2.1.170). Catalysed by 3-isopropylmalate/(R)-2-methylmalate dehydratase large subunit: Pnap_3039.
Links 2-Oxo-6-methylthiohexanoic acid and Dihomomethionine. 2-Oxo-6-methylthiohexanoic acid + L-Amino acid <=> Dihomomethionine + 2-Oxo acid (R08626, EC 2.6.1.-). Catalysed by branched-chain amino acid aminotransferase: Pnap_0147.
2-(4'-Methylthio)butylmalic acid <=> 3-(4'-Methylthio)butylmalic acid (R08628, EC 4.2.1.170). Catalysed by 3-isopropylmalate/(R)-2-methylmalate dehydratase large subunit: Pnap_3039.
2-(5'-Methylthio)pentylmalic acid <=> 3-(5'-Methylthio)pentylmalic acid (R08634, EC 4.2.1.170). Catalysed by 3-isopropylmalate/(R)-2-methylmalate dehydratase large subunit: Pnap_3039.
2-(6'-Methylthio)hexylmalic acid <=> 3-(6'-Methylthio)hexylmalic acid (R08641, EC 4.2.1.170). Catalysed by 3-isopropylmalate/(R)-2-methylmalate dehydratase large subunit: Pnap_3039.
2-(7'-Methylthio)heptylmalic acid <=> 3-(7'-Methylthio)heptylmalic acid (R08645, EC 4.2.1.170). Catalysed by 3-isopropylmalate/(R)-2-methylmalate dehydratase large subunit: Pnap_3039.

Modules complete in this genome
Valine/isoleucine biosynthesis, pyruvate => valine / 2-oxobutanoate => isoleucine (M00019)
Ornithine biosynthesis, glutamate => ornithine (M00028)
Citrate cycle, first carbon oxidation, oxaloacetate => 2-oxoglutarate (M00010)
Citrate cycle, second carbon oxidation, 2-oxoglutarate => oxaloacetate (M00011)
Leucine biosynthesis, 2-oxoisovalerate => 2-oxoisocaproate (M00432)
Pyruvate oxidation, pyruvate => acetyl-CoA (M00307)
